Nucleotide sugar metabolism in Enterococcus faecium TX0133A
Subsystem of AGORA2 Enterococcus faecium TX0133A, a genome-scale metabolic model of Enterococcus faecium TX0133A, version 2.01. It holds 3 reactions and 8 genes.

1. Glucose-1-Phosphate Thymidylyltransferase (G1PTT), EC 2.7.7.24
   dTTP + D-Glucose 1-phosphate + H+ => dTDP-glucose(2-) + Diphosphate  (cytosol)
   Genes: HMPREF9523_RS08235 or rfbA [WP_002286449.1]

2. DTDPglucose 4, 6-Dehydratase (TDPGDH), EC 4.2.1.46
   dTDP-glucose(2-) => dTDP-4-dehydro-6-deoxy-alpha-D-glucose(2-) + H2O  (cytosol)
   Genes: WP_002297059.1 or rfbB [WP_002296544.1] or HMPREF9523_RS08225 or HMPREF9523_RS09035

3. ATP:D-ribose-5-phosphate 1-phosphotransferase (R5PPT)
   ATP + alpha-D-Ribose 5-phosphate <=> ADP + H+ + D-Ribose 1,5-bisphosphate  (cytosol)
   Genes: E6A31_RS10500 [WP_002289675.1] or HMPREF9523_RS06905

Genes: HMPREF9523_RS08235, rfbA, E6A31_RS10500, HMPREF9523_RS06905, WP_002297059.1, rfbB, HMPREF9523_RS08225, HMPREF9523_RS09035